KBase model GCF_000007365.1: genome-scale metabolic model of Buchnera aphidicola str. Sg (Schizaphis graminum)

The model has 631 reactions, 665 metabolites and 291 genes. Metabolites by compartment: cytosol 633, extracellular space 32.
The model file names no subsystems; reactions are grouped by the subsystem or pathway that their identifiers have in BiGG, VMH, KEGG or MetaCyc, so a group may be only a fragment of its pathway.

Subsystems (reactions, genes):
- Reactions with no subsystem: 147, 110
- Purine metabolism: 35, 13
- Exchange and demand reactions: 34, 0
- Fatty acid biosynthesis: 26, 4
- Pyrimidine metabolism: 23, 21
- Porphyrin and chlorophyll metabolism: 18, 2
- Lipopolysaccharide biosynthesis: 18, 0
- Phenylalanine, tyrosine and tryptophan biosynthesis: 16, 12
- Transport: 13, 6
- Transport, Inner Membrane: 13, 4
- Glycolysis / Gluconeogenesis: 12, 11
- Terpenoid backbone biosynthesis: 12, 7
- Glycine, serine and threonine metabolism: 12, 8
- Ubiquinone and other terpenoid-quinone biosynthesis: 12, 1
- Cysteine and methionine metabolism: 11, 6
- Histidine metabolism: 10, 8
- Pantothenate and CoA biosynthesis: 10, 6
- Pentose phosphate pathway: 10, 9
- Lipopolysaccharide Biosynthesis / Recycling: 10, 0
- Arginine and proline metabolism: 9, 6
- Riboflavin metabolism: 9, 7
- Lysine biosynthesis: 9, 5
- Alanine, aspartate and glutamate metabolism: 9, 3
- Folate biosynthesis: 9, 2
- Nicotinate and nicotinamide metabolism: 9, 5
- One carbon pool by folate: 8, 4
- Valine, leucine and isoleucine biosynthesis: 6, 2
- Glycerophospholipid metabolism: 6, 0
- Streptomycin biosynthesis: 5, 1
- Thiamine metabolism: 5, 2
- Cofactor and Prosthetic Group Biosynthesis: 4, 2
- Peptidoglycan biosynthesis: 4, 2
- Vitamin B6 metabolism: 4, 3
- Citrate cycle (TCA cycle): 4, 2
- Amino sugar and nucleotide sugar metabolism: 4, 3
- Pyruvate metabolism: 4, 1
- Glutathione metabolism: 3, 4
- Inorganic Ion Transport and Metabolism: 3, 3
- superpathway of chorismate metabolism: 3, 1
- Alternate Carbon Metabolism: 3, 1
- D-Glutamine and D-glutamate metabolism: 3, 2
- beta-Alanine metabolism: 3, 1
- Methane metabolism: 2, 2
- Taurine and hypotaurine metabolism: 2, 2
- Inositol phosphate metabolism: 2, 1
- Carbon fixation in photosynthetic organisms: 2, 2
- Lysine degradation: 2, 1
- Propanoate metabolism: 2, 2
- Valine, leucine and isoleucine degradation: 2, 0
- Fatty Acid Degradation: 2, 0
- D-Alanine metabolism: 2, 0
- Lipid A-core biosynthesis (E. coli K-12): 2, 0
- Ascorbate and aldarate metabolism: 2, 0
- (aminomethyl)phosphonate degradation: 1, 1
- Cysteine Metabolism: 1, 1
- Transport, Vacuolar: 1, 0
- Purine and Pyrimidine Biosynthesis: 1, 1
- glycerol degradation I: 1, 1
- Galactose metabolism: 1, 1
- superoxide radicals degradation: 1, 1
- Oxidoreduction of electron transfer metabolites: 1, 13
- rubber biosynthesis: 1, 1
- Fructose and mannose metabolism: 1, 1
- heterolactic fermentation: 1, 1
- ATP biosynthesis: 1, 5
- Biotin metabolism: 1, 1
- Oxidative Phosphorylation: 1, 4
- superpathway of cytosolic glycolysis (plants), pyruvate dehydrogenase and TCA cycle: 1, 2
- Nucleotide Metabolism: 1, 1
- superpathway of histidine, purine, and pyrimidine biosynthesis: 1, 1
- Sulfur metabolism: 1, 1
- Respiration: 1, 1
- sedoheptulose bisphosphate bypass: 1, 1
- pentose phosphate pathway (oxidative branch) I: 1, 1
- Phenylalanine metabolism: 1, 1
- Cell Envelope Biosynthesis: 1, 0
- Nucleotides and nucleic acids: 1, 0
- superpathway of (Kdo)2-lipid A biosynthesis: 1, 0
- Valine, leucine, and isoleucine metabolism: 1, 0
- Citric Acid Cycle: 1, 0
- L-leucine degradation I: 1, 0
- superpathway of purine nucleotides de novo biosynthesis II: 1, 0
- Channel-type facilitator: 1, 0
- Biosynthesis of unsaturated fatty acids: 1, 0
- L-isoleucine degradation I: 1, 0
- L-lysine biosynthesis I: 1, 0
- superpathway of phospholipid biosynthesis I (bacteria): 1, 0
- Threonine and Lysine Metabolism: 1, 0
- Pentose and glucuronate interconversions: 1, 0
- Teichoic acid biosynthesis: 1, 0
- Fatty Acid Metabolism: 1, 0
- Fatty acid synthesis: 1, 0
- Glyoxylate and dicarboxylate metabolism: 1, 0
- Transport, extracellular: 1, 0

Biomass reaction GramNegativeBiomass auto biomass: 35.5403 H2O + 40.1102 ATP + 0.00309647 NAD + 0.00309647 NADP + 0.00309647 CoA + 0.00309647 FAD + 0.00309647 Pyridoxal phosphate + 0.00309647 S-Adenosyl-L-methionine + 0.219088 L-Glutamate + 0.00309647 Heme + 0.00309647 Mn2+ + 0.50987 Glycine + 0.00309647 Zn2+ + 0.427934 L-Alanine + 0.135407 GTP + 0.285438 L-Lysine + 0.200831 L-Aspartate + 0.00309647 GSH + 0.00309647 Sulfate + 0.246697 L-Arginine + 0.0841036 CTP + 0.219088 L-Glutamine + 0.179456 L-Serine + 0.00309647 TPP + 0.00309647 Cu2+ + 0.127801 L-Methionine + 0.0908319 UTP + 0.00309647 Ca2+ + 0.0472019 L-Tryptophan + 0.154519 L-Phenylalanine + 0.120677 L-Tyrosine + 0.0761465 L-Cysteine + 0.00309647 Tetrahydrofolate + 0.00309647 Cl- + 0.375389 L-Leucine + 0.023941 dATP + 0.00309647 Putrescine + 0.0792636 L-Histidine + 0.184355 L-Proline + 0.200831 L-Asparagine + 0.00309647 Co2+ + 0.352233 L-Valine + 0.211073 L-Threonine + 0.00309647 Calomide + 0.00309647 10-Formyltetrahydrofolate + 0.00309647 K+ + 0.00309647 Riboflavin + 0.00810853 dGTP + 0.00309647 Mg + 0.00309647 Spermidine + 0.241799 L-Isoleucine + 0.00309647 5-Methyltetrahydrofolate + 0.00810853 dCTP + 0.023941 TTP + 0.00309647 Siroheme + 0.0250106 Bactoprenyl diphosphate + 0.00309647 Fe2+ + 0.00309647 fe3 + 0.00309647 ACP + 0.00309647 2-Demethylmenaquinone 8 + 0.0250106 core oligosaccharide lipid A + 0.00309647 Menaquinone 8 + 0.010648 phosphatidylethanolamine dioctadecanoyl + 0.010648 Phosphatidylglycerol dioctadecanoyl + 0.00309647 Ubiquinone-8 + 0.0250106 Peptidoglycan polymer (n subunits) + 0.010648 Diisoheptadecanoylphosphatidylethanolamine + 0.010648 Dianteisoheptadecanoylphosphatidylethanolamine + 0.010648 Diisoheptadecanoylphosphatidylglycerol + 0.010648 Dianteisoheptadecanoylphosphatidylglycerol + 0.010648 Stearoylcardiolipin (B. subtilis) + 0.010648 Isoheptadecanoylcardiolipin (B. subtilis) + 0.010648 Anteisoheptadecanoylcardiolipin (B. subtilis) + Protein biosynthesis + DNA replication + RNA transcription => 40 ADP + 39.9969 Phosphate + 0.484617 PPi + 40 H+ + 0.00309647 Dimethylbenzimidazole + 0.00309647 Cobinamide + Biomass + 0.00309647 apo-ACP + 0.0250106 Peptidoglycan polymer (n-1 subunits)